Folate biosynthesis in Staphylococcus aureus (strain COL)
Subsystem of Path2Models BMID000000141660, a genome-scale metabolic model of Staphylococcus aureus (strain COL). It holds 22 reactions and 15 genes.
The model assigns no subsystems; reactions are grouped by the KEGG pathway of their KEGG reaction, so a group may be only a fragment of its pathway. Arrows are two-way because the pipeline did not curate directions.

- H(+) + NADH(2-) + folate ⇌ dihydrofolate(2-) + NAD(+) in the intracellular. dihydrofolate:NAD+ oxidoreductase (EC 1.5.1.3), encoded by SACOL1461.
- H(+) + NADH(2-) + dihydrofolate(2-) ⇌ (6S)-5,6,7,8-tetrahydrofolate + NAD(+) in the intracellular. 5,6,7,8-tetrahydrofolate:NAD+ oxidoreductase (EC 1.5.1.3), encoded by SACOL1461.
- 2 H(+) + 2 NADH(2-) + folate ⇌ (6S)-5,6,7,8-tetrahydrofolate + 2 NAD(+) in the intracellular. 5,6,7,8-tetrahydrofolate:NAD+ oxidoreductase (EC 1.5.1.3), encoded by SACOL1461.
- H(+) + dihydrofolate(2-) + NADPH ⇌ NADP(+) + (6S)-5,6,7,8-tetrahydrofolate in the intracellular. 5,6,7,8-tetrahydrofolate:NADP+ oxidoreductase (EC 1.5.1.3), encoded by SACOL1461.
- H(+) + NADPH + folate ⇌ dihydrofolate(2-) + NADP(+) in the intracellular. dihydrofolate:NADP+ oxidoreductase (EC 1.5.1.3), encoded by SACOL1461.
- H(+) + dihydrofolate(2-) + ADP + phosphate ⇌ ATP + L-glutamate + 7,8-dihydropteroate in the intracellular. 7,8-dihydropteroate:L-glutamate ligase (ADP-forming) (EC 6.3.2.12, 6.3.2.17), encoded by SACOL1709.
- 2-Amino-4-hydroxy-6-hydroxymethyl-7,8-dihydropteridine diphosphate + 4-aminobenzoate ⇌ diphosphate(3-) + 7,8-dihydropteroate in the intracellular. 2-amino-4-hydroxy-6-hydroxymethyl-7,8-dihydropteridine-diphosphate:4-aminobenzoate 2-amino-4-hydroxydihydropteridine-6-methenyltransferase (EC 2.5.1.15), encoded by SACOL0558.
- H2O + 7,8-dihydropteroate ⇌ 4-aminobenzoate + 2-amino-6-(hydroxymethyl)-7,8-dihydropteridin-4-ol in the intracellular. 2-amino-4-hydroxy-6-hydroxymethyl-7,8-dihydropteridine:4-aminobenzoate 2-amino-4-hydroxydihydropteridine-6-methenyltransferase (EC 2.5.1.15), encoded by SACOL0558.
- H(+) + 2-Amino-4-hydroxy-6-hydroxymethyl-7,8-dihydropteridine diphosphate + AMP ⇌ ATP + 2-amino-6-(hydroxymethyl)-7,8-dihydropteridin-4-ol in the intracellular. ATP:2-amino-4-hydroxy-6-hydroxymethyl-7,8-dihydropteridine 6'-pyrophosphotransferase (EC 2.7.6.3), encoded by SACOL0560.
- 7,8-dihydroneopterin ⇌ glycolaldehyde + 2-amino-6-(hydroxymethyl)-7,8-dihydropteridin-4-ol in the intracellular. 2-amino-4-hydroxy-6-(D-erythro-1,2,3-trihydroxypropyl)-7,8-dihydropteridine glycolaldehyde-lyase (EC 4.1.2.25), encoded by SACOL0559.
- H2O + GTP ⇌ diphosphate(3-) + cyclic pyranopterin monophosphate hydrate in the intracellular. GTP 8,9-lyase (cyclic pyranopterin monophosphate-forming) (EC 4.1.99.18), encoded by SACOL2261 or SACOL2267.
- cyclic pyranopterin monophosphate hydrate + 2 a sulfur acceptor ⇌ Molybdopterin in the intracellular. R09395, encoded by SACOL2263 or SACOL2264.
- chorismate(2-) + L-glutamine zwitterion ⇌ 4-amino-4-deoxychorismate(1-) + L-glutamate in the intracellular. chorismate:L-glutamine aminotransferase (EC 2.6.1.85), encoded by SACOL0773.
- Tetrahydrofolyl-[Glu](n) + ATP + L-glutamate ⇌ Tetrahydrofolyl-[Glu](n) + ADP + phosphate in the intracellular. Tetrahydrofolyl-[Glu](n):L-glutamate gamma-ligase (ADP-forming) (EC 6.3.2.17), encoded by SACOL1709.
- ATP + (6S)-5,6,7,8-tetrahydrofolate + L-glutamate ⇌ a tetrahydrofolate-glutamate + ADP + phosphate in the intracellular. Tetrahydrofolate:L-glutamate gamma-ligase (ADP-forming) (EC 6.3.2.17), encoded by SACOL1709.
- 2 H(+) + 2 NADPH + folate ⇌ 2 NADP(+) + (6S)-5,6,7,8-tetrahydrofolate in the intracellular. 5,6,7,8-tetrahydrofolate:NADP+ oxidoreductase (EC 1.5.1.3), encoded by SACOL1461.
- 3 H(+) + 7-cyano-7-deazaguanine + 2 NADPH ⇌ 7-ammoniomethyl-7-deazaguanine + 2 NADP(+) in the intracellular. 7-aminomethyl-7-carbaguanine:NADP+ oxidoreductase (EC 1.7.1.13), encoded by SACOL0789.
- H(+) + H2O + 7-cyano-7-deazaguanine + ADP + phosphate ⇌ NH4(+) + ATP + 7-carboxy-7-deazaguanine in the intracellular. 7-carboxy-7-carbaguanine:ammonia ligase (ADP-forming) (EC 6.3.4.20), encoded by SACOL0772.
- H(+) + 6-carboxy-5,6,7,8-tetrahydropterin ⇌ NH4(+) + 7-carboxy-7-deazaguanine in the intracellular. 6-carboxy-5,6,7,8-tetrahydropterin ammonia-lyase (EC 4.3.99.3), encoded by SACOL0770.
- 3 H2O + 7,8-dihydroneopterin 3'-triphosphate(4-) ⇌ 2 H(+) + 3 phosphate + 7,8-dihydroneopterin in the intracellular. 2-Amino-4-hydroxy-6-(erythro-1,2,3-trihydroxypropyl) dihydropteridine triphosphate phosphohydrolase (alkaline optimum) (EC 3.1.3.1), encoded by SACOL2648.
- H(+) + triphosphate(4-) + 6-pyruvoyl-5,6,7,8-tetrahydropterin ⇌ H(+) + 7,8-dihydroneopterin 3'-triphosphate(4-) in the intracellular. 2-amino-4-hydroxy-6-(erythro-1,2,3-trihydroxypropyl) dihydropteridine triphosphate lyase (EC 4.2.3.12), encoded by SACOL0771.
- H(+) + H2O + 7,8-dihydroneopterin 3'-triphosphate(4-) ⇌ 2 H(+) + 6-carboxy-5,6,7,8-tetrahydropterin + triphosphate(4-) + acetaldehyde in the intracellular. 7,8-dihydroneopterin 3'-triphosphate acetaldehyde-lyase (6-carboxy-5,6,7,8-tetrahydropterin and triphosphate-forming) (EC 4.1.2.50), encoded by SACOL0771.